Glycine, serine and threonine metabolism in Candidatus Woesebacteria bacterium GW2011_GWB1_38_8b
Subsystem of 1618571.0 (lanl/friendlyNets), a genome-scale metabolic model of Candidatus Woesebacteria bacterium GW2011_GWB1_38_8b. It holds 6 reactions and 4 genes.
The model file names no subsystems; reactions are grouped by the subsystem or pathway that their identifiers have in BiGG, VMH, KEGG or MetaCyc, so a group may be only a fragment of its pathway.

1. 3-Phospho-D-glycerate:NAD+ 2-oxidoreductase (rxn01101_c0), EC 1.1.1.95
   NAD + 3-Phosphoglycerate <=> 3-Phosphonooxypyruvate + NADH + H+  (cytosol)
   Genes: MCX6706253.1 or MCX6706065.1

2. 3-Phosphoserine:2-oxoglutarate aminotransferase (rxn02914_c0), EC 2.6.1.52
   L-Glutamate + 3-Phosphonooxypyruvate => 2-Oxoglutarate + phosphoserine  (cytosol)

3. O-phospho-L-serine phosphohydrolase (rxn00420_c0), EC 3.1.3.3
   phosphoserine + H2O => Phosphate + L-Serine  (cytosol)

4. 5,10-Methylenetetrahydrofolate:glycine hydroxymethyltransferase (rxn00692_c0), EC 2.1.2.1
   5-10-Methylenetetrahydrofolate + H2O + Glycine <=> L-Serine + Tetrahydrofolate  (cytosol)
   Genes: MCX6705841.1 or MCX6705840.1

5. S-Adenosyl-L-methionine:glycine N-methyltransferase (rxn00270_c0), EC 2.1.1.156, 2.1.1.162, 2.1.1.20
   S-Adenosyl-homocysteine + H+ + Sarcosine => S-Adenosyl-L-methionine + Glycine  (cytosol)

6. L-threonine acetaldehyde-lyase (glycine-forming) (rxn00541_c0), EC 4.1.2.5
   Glycine + Acetaldehyde => L-Threonine  (cytosol)